A KEGG organism pathway
Organism: Plantactinospora sp. KBS50 (Prokaryotes > Bacteria > Actinomycetota > Plantactinospora) (part 2 of 3)
Projected from a reference pathway through KEGG orthologs, so not all of it need apply to this organism.

Reaction sequence 21 (genes listed for only part of it):
Step 3: dTDP-4-oxo-2,6-dideoxy-D-allose <=> dTDP-3-methyl-4-oxo-2,6-dideoxy-D-glucose. Reaction R08933. No gene is listed for this step.
Step 4: dTDP-3-methyl-4-oxo-2,6-dideoxy-D-glucose <=> dTDP-3-methyl-4-oxo-2,6-dideoxy-L-allose (R08934, EC 5.1.3.-). Catalysed by NDP-hexose 5-epimerase: CIK06_11020.
Step 5: dTDP-3-methyl-4-oxo-2,6-dideoxy-L-allose <=> dTDP-L-mycarose. Reaction R06436. No gene is listed for this step.

Reaction sequence 22 (genes listed for only part of it):
Step 1: dTDP-4-oxo-6-deoxy-D-glucose <=> dTDP-3,4-dioxo-2,6-dideoxy-D-glucose. Reaction R05518 (CIK06_11040), as in step 1 of reaction sequence 21.
Step 2: dTDP-3,4-dioxo-2,6-dideoxy-D-glucose <=> dTDP-4-oxo-2,6-dideoxy-D-glucose. dTDP-3,4-dioxo-2,6-dideoxy-D-glucose + NADPH + H+ <=> dTDP-4-oxo-2,6-dideoxy-D-glucose + NADP+ (R05526, EC 1.1.1.384). Catalysed by dTDP-3,4-didehydro-2,6-dideoxy-alpha-D-glucose 3-reductase: CIK06_11045.
Step 3: dTDP-4-oxo-2,6-dideoxy-D-glucose <=> dTDP-4-oxo-2,3,6-trideoxy-D-glucose. dTDP-4-oxo-2,6-dideoxy-D-glucose + Reduced ferredoxin + H+ <=> dTDP-4-oxo-2,3,6-trideoxy-D-glucose + H2O + Oxidized ferredoxin (R08930, EC 4.2.1.164). Catalysed by dTDP-4-dehydro-2,6-dideoxy-D-glucose 3-dehydratase: CIK06_11140.
Step 4: dTDP-4-oxo-2,3,6-trideoxy-D-glucose <=> dTDP-4-amino-2,3,4,6-tetradeoxy-D-glucose. Reaction R08931. No gene is listed for this step.
Step 5: dTDP-4-amino-2,3,4,6-tetradeoxy-D-glucose <=> dTDP-D-forosamine. Reaction R08932. No gene is listed for this step.

Reaction sequence 23 (genes listed for only part of it):
Step 1: L-Glutamate + L-Cysteine => gamma-L-Glutamyl-L-cysteine. ATP + L-Glutamate + L-Cysteine <=> ADP + Orthophosphate + gamma-L-Glutamyl-L-cysteine (R00894, EC 6.3.2.2). Catalysed by glutamate---cysteine ligase: CIK06_14650.
Step 2: New starting compound: L-Histidine => Hercynine. L-Histidine + 3 S-Adenosyl-L-methionine + H+ <=> Hercynine + 3 S-Adenosyl-L-homocysteine (R01169, EC 2.1.1.44). Catalysed by L-histidine Nalpha-methyltransferase: egtD (CIK06_14635).
Step 3: gamma-L-Glutamyl-L-cysteine + Hercynine => gamma-L-Glutamyl-S-(hercyn-2-yl)-L-cysteine S-oxide. Hercynine + gamma-L-Glutamyl-L-cysteine + Oxygen <=> gamma-L-Glutamyl-S-(hercyn-2-yl)-L-cysteine S-oxide + H2O (R11013, EC 1.14.99.50). Catalysed by gamma-glutamyl hercynylcysteine S-oxide synthase: CIK06_14645.
Step 4: gamma-L-Glutamyl-S-(hercyn-2-yl)-L-cysteine S-oxide => S-(Hercyn-2-yl)-L-cysteine S-oxide. gamma-L-Glutamyl-S-(hercyn-2-yl)-L-cysteine S-oxide + H2O <=> S-(Hercyn-2-yl)-L-cysteine S-oxide + L-Glutamate (R11021, EC 3.5.1.118). Catalysed by gamma-glutamyl hercynylcysteine S-oxide hydrolase: egtC (CIK06_14640).
Step 5: S-(Hercyn-2-yl)-L-cysteine S-oxide => Ergothioneine. Reaction R11023. No gene is listed for this step.

Further reactions:
  Malonyl-CoA <=> 3,5,7,9,11,13,15-Heptaoxo-hexadecanoyl-[acp]. 8 Malonyl-CoA + Acyl-carrier protein <=> 3,5,7,9,11,13,15-Heptaoxo-hexadecanoyl-[acp] + 8 CO2 + 8 CoA (R09258, EC 2.3.1.-). Catalysed by minimal PKS ketosynthase (KS/KS alpha): CIK06_11005; minimal PKS chain-length factor (CLF/KS beta): CIK06_11010; minimal PKS acyl carrier protein: CIK06_11015.
  3,5,7,9,11,13,15-Heptaoxo-hexadecanoyl-[acp] <=> 7,9,12-Octaketide intermediate 1 (R09259). Catalysed by minimal PKS ketosynthase (KS/KS alpha): CIK06_11005; minimal PKS chain-length factor (CLF/KS beta): CIK06_11010; minimal PKS acyl carrier protein: CIK06_11015.
  Malonamoyl-[acyl-carrier protein] + Malonyl-CoA <=> 18-Carbamoyl-3,5,7,9,11,13,15,17-octaoxooctadecanoyl-[acp]. Malonamoyl-[acyl-carrier protein] + 8 Malonyl-CoA <=> 18-Carbamoyl-3,5,7,9,11,13,15,17-octaoxooctadecanoyl-[acp] + 8 CO2 + 8 CoA (R11516, EC 2.3.1.260). Catalysed by minimal PKS ketosynthase (KS/KS alpha): CIK06_11005; minimal PKS chain-length factor (CLF/KS beta): CIK06_11010; minimal PKS acyl carrier protein: CIK06_11015.
  Nonaketamide monocyclic intermediate <=> Nonaketamide tricyclic intermediate (R09188). Catalysed by cyclase: CIK06_11115.
  Malonyl-CoA <=> 3,5,7,9,11,13,15,17,19-Nonaoxo-eicosanoyl-[acp]. 10 Malonyl-CoA + Acyl-carrier protein <=> 3,5,7,9,11,13,15,17,19-Nonaoxo-eicosanoyl-[acp] + 10 CO2 + 10 CoA (R06643, EC 2.3.1.235, 2.3.1.-). Catalysed by minimal PKS ketosynthase (KS/KS alpha): CIK06_11005; minimal PKS chain-length factor (CLF/KS beta): CIK06_11010; minimal PKS acyl carrier protein: CIK06_11015.
  7,9,12-Decaketide intermediate 3 <=> Deoxynogalonate (R09325). Catalysed by cyclase: CIK06_11115.
  7,12-Decaketide intermediate 1 <=> Decaketide tricyclic intermediate (R09350). Catalysed by cyclase: CIK06_11115.
  3-Oxo-OPC8-CoA <=> OPC6-CoA. OPC6-CoA + Acetyl-CoA <=> CoA + 3-Oxo-OPC8-CoA (R07891, EC 2.3.1.16). Catalysed by acetyl-CoA acyltransferase: CIK06_08300, CIK06_28400.
  3-Oxo-OPC6-CoA <=> OPC4-CoA. OPC4-CoA + Acetyl-CoA <=> CoA + 3-Oxo-OPC6-CoA (R07895, EC 2.3.1.16). Catalysed by acetyl-CoA acyltransferase: CIK06_08300, CIK06_28400.
  3-Oxo-OPC4-CoA <=> (+)-7-Isojasmonic acid CoA. (+)-7-Isojasmonic acid CoA + Acetyl-CoA <=> CoA + 3-Oxo-OPC4-CoA (R07899, EC 2.3.1.16). Catalysed by acetyl-CoA acyltransferase: CIK06_08300, CIK06_28400.
  Acetyl-CoA <=> Acetoacetyl-CoA. 2 Acetyl-CoA <=> CoA + Acetoacetyl-CoA (R00238, EC 2.3.1.16, 2.3.1.9). Catalysed by acetyl-CoA C-acetyltransferase: CIK06_00935, CIK06_04970, CIK06_23020; acetyl-CoA acyltransferase: CIK06_08300, CIK06_28400.
  trans-Anhydromevalonate 5-phosphate <=> Isopentenyl phosphate. trans-Anhydromevalonate 5-phosphate <=> Isopentenyl phosphate + CO2 (R12895, EC 4.1.1.126). Catalysed by flavin prenyltransferase: CIK06_01840.
  Chorismate <=> 2-Amino-2-deoxyisochorismate. 2-Amino-2-deoxyisochorismate + L-Glutamate <=> Chorismate + L-Glutamine (R08956, EC 2.6.1.86). Catalysed by 2-amino-4-deoxychorismate synthase: CIK06_19030, CIK06_19035.
  (5S,6S)-6-Amino-5-hydroxycyclohexa-1,3-diene-1-carboxylate <=> (1R,6S)-6-Amino-5-oxocyclohex-2-ene-1-carboxylate (R09707, EC 5.3.3.17). Catalysed by trans-2,3-dihydro-3-hydroxyanthranilate isomerase: CIK06_02995.
  Chorismate <=> Isochorismate (R01717, EC 5.4.4.2). Catalysed by isochorismate synthase: CIK06_16695.
  1,4-Dihydroxy-2-naphthoyl-CoA <=> 1,4-Dihydroxy-2-naphthoate. 1,4-Dihydroxy-2-naphthoyl-CoA + H2O <=> 1,4-Dihydroxy-2-naphthoate + CoA (R07262, EC 3.1.2.28). Catalysed by 1,4-dihydroxy-2-naphthoyl-CoA hydrolase: CIK06_11835.
  Glycolate + Oxygen <=> Glyoxylate + Hydrogen peroxide (R00475, EC 1.1.3.15). Catalysed by glycolate dehydrogenase FAD-linked subunit: CIK06_12215, CIK06_26535; glycolate dehydrogenase FAD-binding subunit: CIK06_01735; glycolate dehydrogenase iron-sulfur subunit: CIK06_12220.
  Glyoxylate + L-Glutamate <=> 2-Oxoglutarate + Glycine. Glycine + 2-Oxoglutarate <=> Glyoxylate + L-Glutamate (R00372, EC 2.6.1.-). Catalysed by 2-aminoadipate transaminase: CIK06_28430, CIK06_28930.
  Glycine <=> L-Serine. 5,10-Methylenetetrahydrofolate + Glycine + H2O <=> Tetrahydrofolate + L-Serine (R00945, EC 2.1.2.1). Catalysed by glycine hydroxymethyltransferase: glyA (CIK06_06690).
  Hydroxypyruvate <=> D-Glycerate. D-Glycerate + NAD+ <=> Hydroxypyruvate + NADH + H+ (R01388, EC 1.1.1.29). Catalysed by glycerate dehydrogenase: CIK06_18815.
  Glycine <=> Ammonia. Glycine + Tetrahydrofolate + NAD+ <=> 5,10-Methylenetetrahydrofolate + Ammonia + CO2 + NADH + H+ (R01221, EC 1.4.1.27). Catalysed by glycine cleavage system P protein (glycine dehydrogenase): gcvP (CIK06_14415); glycine cleavage system T protein (aminomethyltransferase): gcvT (CIK06_20895); glycine cleavage system H protein: gcvH (CIK06_14460).
  alpha-D-Sedoheptulopyranose 7-phosphate <=> 2-epi-5-epi-Valiolone. alpha-D-Sedoheptulopyranose 7-phosphate <=> 2-epi-5-epi-Valiolone + Orthophosphate (R10937, EC 4.2.3.152). Catalysed by 2-epi-5-epi-valiolone synthase: CIK06_12685.
  GTP <=> 2,5-Diamino-6-(5-phospho-D-ribosylamino)pyrimidin-4(3H)-one. GTP + 4 H2O <=> Formate + 2,5-Diamino-6-(5-phospho-D-ribosylamino)pyrimidin-4(3H)-one + 2 Orthophosphate (R00425, EC 3.5.4.25). Catalysed by GTP cyclohydrolase II: CIK06_10095; 3,4-dihydroxy 2-butanone 4-phosphate synthase / GTP cyclohydrolase II: CIK06_11635.
  2,5-Diamino-6-(5-phospho-D-ribosylamino)pyrimidin-4(3H)-one <=> 5-Amino-6-(5'-phosphoribosylamino)uracil. 2,5-Diamino-6-(5-phospho-D-ribosylamino)pyrimidin-4(3H)-one + H2O <=> 5-Amino-6-(5'-phosphoribosylamino)uracil + Ammonia (R03459, EC 3.5.4.26). Catalysed by diaminohydroxyphosphoribosylaminopyrimidine deaminase / 5-amino-6-(5-phosphoribosylamino)uracil reductase: ribD (CIK06_11620).
  5-Amino-6-(5'-phosphoribosylamino)uracil <=> 5-Amino-6-(5'-phospho-D-ribitylamino)uracil. 5-Amino-6-(5'-phospho-D-ribitylamino)uracil + NADP+ <=> 5-Amino-6-(5'-phosphoribosylamino)uracil + NADPH + H+ (R03458, EC 1.1.1.193). Catalysed by diaminohydroxyphosphoribosylaminopyrimidine deaminase / 5-amino-6-(5-phosphoribosylamino)uracil reductase: ribD.
  D-Ribulose 5-phosphate <=> L-3,4-Dihydroxybutan-2-one 4-phosphate. D-Ribulose 5-phosphate <=> L-3,4-Dihydroxybutan-2-one 4-phosphate + Formate (R07281, EC 4.1.99.12). Catalysed by 3,4-dihydroxy 2-butanone 4-phosphate synthase / GTP cyclohydrolase II: CIK06_11635.
  5-Amino-6-(1-D-ribitylamino)uracil + L-3,4-Dihydroxybutan-2-one 4-phosphate <=> 6,7-Dimethyl-8-(D-ribityl)lumazine. 5-Amino-6-(1-D-ribitylamino)uracil + L-3,4-Dihydroxybutan-2-one 4-phosphate <=> 6,7-Dimethyl-8-(D-ribityl)lumazine + 2 H2O + Orthophosphate (R04457, EC 2.5.1.78). Catalysed by 6,7-dimethyl-8-ribityllumazine synthase: CIK06_11640.
  Demethylmenaquinol <=> Menaquinol. Demethylmenaquinol + S-Adenosyl-L-methionine <=> Menaquinol + S-Adenosyl-L-homocysteine (R09736, EC 2.1.1.163). Catalysed by demethylmenaquinone methyltransferase / 2-methoxy-6-polyprenyl-1,4-benzoquinol methylase: CIK06_02010.
  Pretetramid <=> 6-Methylpretetramide. S-Adenosyl-L-methionine + Pretetramid <=> S-Adenosyl-L-homocysteine + 6-Methylpretetramide (R09189, EC 2.1.1.-). Catalysed by C-methyltransferase: CIK06_11105.
  6-Methylpretetramide <=> 4-Hydroxy-6-methylpretetramide. 6-Methylpretetramide + NADPH + Oxygen + H+ <=> 4-Hydroxy-6-methylpretetramide + NADP+ + H2O (R05463, EC 1.14.13.232). Catalysed by 6-methylpretetramide 4-monooxygenase: CIK06_11110.
  4-Hydroxy-6-methylpretetramide <=> 4-Keto-anhydrotetracycline. 4-Hydroxy-6-methylpretetramide + NADPH + Oxygen + H+ <=> 4-Keto-anhydrotetracycline + NADP+ + H2O (R05462, EC 1.14.13.233). Catalysed by 6-methylpretetramide 4-monooxygenase / 4-hydroxy-6-methylpretetramide 12a-monooxygenase: CIK06_11100.
  D-Fructose 6-phosphate <=> D-Mannose 6-phosphate. D-Mannose 6-phosphate <=> D-Fructose 6-phosphate (R00772, EC 5.3.1.8). Catalysed by mannose-6-phosphate isomerase: manA (CIK06_05260); glucose/mannose-6-phosphate isomerase: CIK06_05250.
  D-Mannose 6-phosphate <=> D-Mannose 1-phosphate (R01818, EC 5.4.2.8). Catalysed by phosphomannomutase: CIK06_05240, CIK06_25005.
  D-Mannose 1-phosphate <=> GDP-mannose. GTP + D-Mannose 1-phosphate <=> Diphosphate + GDP-mannose (R00885, EC 2.7.7.13). Catalysed by mannose-1-phosphate guanylyltransferase: CIK06_05175.
  Isopenicillin N <=> Penicillin N (R04147, EC 5.1.1.17). Catalysed by isopenicillin-N epimerase: CIK06_07210.
  Glycine <=> 5-Aminolevulinate. Succinyl-CoA + Glycine <=> 5-Aminolevulinate + CoA + CO2 (R00830, EC 2.3.1.37). Catalysed by 5-aminolevulinate synthase: hemA (CIK06_18275).
  Anthraniloyl-CoA <=> 2-Methylquinolin-4-ol. Anthraniloyl-CoA + 2 Malonyl-CoA <=> 2-Methylquinolin-4-ol + 3 CO2 + 3 CoA (R12049, EC 2.3.1.-). Catalysed by acyl carrier protein: CIK06_09555, CIK06_21360, CIK06_21840.
  Indoleglycerol phosphate <=> Indole. Indoleglycerol phosphate <=> Indole + D-Glyceraldehyde 3-phosphate (R02340, EC 4.2.1.20). Catalysed by tryptophan synthase alpha chain: CIK06_20125; tryptophan synthase beta chain: trpB.
  L-Methionine <=> S-Adenosyl-L-methionine. Orthophosphate + Diphosphate + S-Adenosyl-L-methionine <=> ATP + L-Methionine + H2O (R00177, EC 2.5.1.6). Catalysed by S-adenosylmethionine synthetase: CIK06_11575.
  L-4-Hydroxyphenylglycine + L-Arginine + L-Serine <=> Nocardicin G. 5 ATP + 3 L-4-Hydroxyphenylglycine + L-Arginine + L-Serine + H2O <=> 5 AMP + 5 Diphosphate + Nocardicin G + L-4-Hydroxyphenylglycyl-L-arginine (R10880). Catalysed by MbtH protein: CIK06_08885, CIK06_09015, CIK06_11200, CIK06_16595, CIK06_16750, CIK06_18395, CIK06_23525, CIK06_25775.
  O-Phospho-L-serine <=> N-[(2S)-2-Amino-2-carboxyethyl]-L-glutamate. O-Phospho-L-serine + L-Glutamate <=> N-[(2S)-2-Amino-2-carboxyethyl]-L-glutamate + Orthophosphate (R11705, EC 2.5.1.140). Catalysed by N-(2-amino-2-carboxyethyl)-L-glutamate synthase: CIK06_16590.
  L-Aspartate <=> (2S)-2-Nitrobutanedioate. L-Aspartate + 3 NADPH + 3 H+ + 3 Oxygen <=> (2S)-2-Nitrobutanedioate + 3 NADP+ + 4 H2O (R12907, EC 1.14.13.248). Catalysed by L-aspartate N-monooxygenase (nitrosuccinate-forming): CIK06_12455.
  (2S)-2-Nitrobutanedioate <=> Nitrite. (2S)-2-Nitrobutanedioate <=> Fumarate + Nitrite (R12947, EC 4.3.99.5). Catalysed by nitrosuccinate lyase: CIK06_12450.
  (S)-beta-Tyrosyl-[pcp] <=> (S)-3-Chloro-beta-tyrosyl-[pcp]. (S)-beta-Tyrosyl-[pcp] + FADH2 + Cl- + Oxygen + H+ <=> (S)-3-Chloro-beta-tyrosyl-[pcp] + FAD + 2 H2O (R11368, EC 1.14.19.-). Catalysed by FAD-dependent halogenase: CIK06_16755.
  L-Lysine <=> N6-Hydroxy-L-lysine. L-Lysine + Oxygen + NADPH + H+ <=> N6-Hydroxy-L-lysine + NADP+ + H2O (R00448, EC 1.14.13.59). Catalysed by lysine N6-hydroxylase: CIK06_17640.
  (R)-2-Aza-beta-tyrosyl-[pcp] <=> (R)-2-Aza-3-chloro-beta-tyrosyl-[pcp]. (R)-2-Aza-beta-tyrosyl-[pcp] + FADH2 + Cl- + Oxygen + H+ <=> (R)-2-Aza-3-chloro-beta-tyrosyl-[pcp] + FAD + 2 H2O (R11393, EC 1.14.19.-). Catalysed by FAD-dependent halogenase: CIK06_16755.
  Fe-coproporphyrin III <=> Heme. Fe-coproporphyrin III + 2 Hydrogen peroxide <=> Heme + 2 CO2 + 4 H2O (R11522, EC 1.3.98.5). Catalysed by hydrogen peroxide-dependent heme synthase: CIK06_08330.
  L-Arogenate <=> L-Phenylalanine. L-Arogenate <=> L-Phenylalanine + H2O + CO2 (R00691, EC 4.2.1.51). Catalysed by prephenate dehydratase: CIK06_28585.
  Acyl-carrier protein + Malonyl-CoA <=> Malonyl-[acyl-carrier protein]. Malonyl-CoA + Acyl-carrier protein <=> CoA + Malonyl-[acyl-carrier protein] (R01626, EC 2.3.1.39). Catalysed by [acyl-carrier-protein] S-malonyltransferase: CIK06_21350.
  Ultra-long-chain mono-unsaturated trans-2-enoyl-[acyl-carrier protein] <=> Ultra-long-chain mono-unsaturated acyl-[acyl-carrier protein]. Ultra-long-chain mono-unsaturated acyl-[acyl-carrier protein] + NAD+ <=> Ultra-long-chain mono-unsaturated trans-2-enoyl-[acyl-carrier protein] + NADH + H+ (R13269, EC 1.3.1.118). Catalysed by meromycolic acid enoyl-[acyl-carrier protein] reductase: CIK06_19320.
  Ultra-long-chain di-unsaturated trans-2-enoyl-[acyl-carrier protein] <=> Ultra-long-chain di-unsaturated acyl-[acyl-carrier protein]. Ultra-long-chain di-unsaturated acyl-[acyl-carrier protein] + NAD+ <=> Ultra-long-chain di-unsaturated trans-2-enoyl-[acyl-carrier protein] + NADH + H+ (R13273, EC 1.3.1.118). Catalysed by meromycolic acid enoyl-[acyl-carrier protein] reductase: CIK06_19320.
  Propanoyl-CoA + Malonyl-CoA <=> 3,5,7,9,11,13,15,17,19-Nonaoxo-henicosanoyl-[acp]. Propanoyl-CoA + 9 Malonyl-CoA + Acyl-carrier protein <=> 3,5,7,9,11,13,15,17,19-Nonaoxo-henicosanoyl-[acp] + 9 CO2 + 9 CoA (R06644, EC 2.3.1.-). Catalysed by minimal PKS ketosynthase (KS/KS alpha): CIK06_11005; minimal PKS chain-length factor (CLF/KS beta): CIK06_11010; minimal PKS acyl carrier protein: CIK06_11015.
  7,9,12-Decaketide intermediate 6 <=> 12-Deoxyaklanonic acid (R09326). Catalysed by cyclase: CIK06_11115.
  Acetyl-CoA <=> Malonyl-CoA. ATP + Acetyl-CoA + HCO3- <=> ADP + Orthophosphate + Malonyl-CoA (R00742, EC 6.4.1.2). Catalysed by acetyl-CoA carboxylase, biotin carboxylase subunit: CIK06_00345, CIK06_14885, CIK06_25460; acetyl-CoA carboxylase biotin carboxyl carrier protein: accB (CIK06_14890), CIK06_24100, CIK06_25465; acetyl-CoA/propionyl-CoA/long-chain acyl-CoA carboxylase, biotin carboxylase, biotin carboxyl carrier protein: CIK06_24925; acetyl-CoA/propionyl-CoA carboxylase carboxyl transferase subunit: CIK06_21370.
  Acetaldehyde <=> Acetate. Acetaldehyde + NAD+ + H2O <=> Acetate + NADH + H+ (R00710, EC 1.2.1.3). Catalysed by aldehyde dehydrogenase (NAD+): CIK06_25030.
  Acetate <=> Acetyl-CoA. ATP + Acetate + CoA <=> AMP + Diphosphate + Acetyl-CoA (R00235, EC 6.2.1.1). Catalysed by acetyl-CoA synthetase: CIK06_01270, acs (CIK06_02180).
  Propanoyl-CoA + Acetyl-CoA <=> 2-Methylacetoacetyl-CoA. Propanoyl-CoA + Acetyl-CoA <=> CoA + 2-Methylacetoacetyl-CoA (R00927, EC 2.3.1.16). Catalysed by acetyl-CoA acyltransferase: CIK06_08300, CIK06_28400.
  cis-beta-D-Glucosyl-2-hydroxycinnamate <=> cis-2-Hydroxycinnamate. cis-beta-D-Glucosyl-2-hydroxycinnamate + H2O <=> cis-2-Hydroxycinnamate + D-Glucose (R04998, EC 3.2.1.21). Catalysed by beta-glucosidase: CIK06_06365, CIK06_09315, CIK06_16455; beta-glucosidase: CIK06_08485, CIK06_16050, CIK06_21295, CIK06_28020.
  Malonyl-CoA <=> Dodecanoyl-[acyl-carrier protein]. Malonyl-CoA + Acetyl-CoA <=> Dodecanoyl-[acyl-carrier protein] (R11671). Catalysed by 3-oxoacyl-[acyl-carrier protein] reductase: CIK06_00930, CIK06_02520, CIK06_03080, CIK06_15475, CIK06_19590, CIK06_23815; [acyl-carrier-protein] S-malonyltransferase: CIK06_21350.
  Octaketide bicyclic intermediate <=> (R)-Chiral alcohol. Octaketide bicyclic intermediate + NADPH + H+ <=> (R)-Chiral alcohol + NADP+ (R09309, EC 1.1.1.-). Catalysed by ketoreductase RED2: CIK06_16885.
  (R)-Chiral alcohol <=> (R)-Hemiketal (R09310). Catalysed by ketoreductase RED2: CIK06_16885.
  Phosphoenolpyruvate + Glycerone <=> Pyruvate + Glycerone phosphate (R01012, EC 2.7.1.121). Catalysed by phosphoenolpyruvate---glycerone phosphotransferase subunit DhaK: CIK06_25875.
  Glycerone phosphate <=> sn-Glycerol 1-phosphate. sn-Glycerol 1-phosphate + NAD+ <=> Glycerone phosphate + NADH + H+ (R05679, EC 1.1.1.261). Catalysed by glycerol-1-phosphate dehydrogenase [NAD(P)+]: CIK06_28445.
  Glycerone phosphate <=> sn-Glycerol 1-phosphate. sn-Glycerol 1-phosphate + NADP+ <=> Glycerone phosphate + NADPH + H+ (R05680, EC 1.1.1.261). Catalysed by glycerol-1-phosphate dehydrogenase [NAD(P)+]: CIK06_28445.
  Pyruvate <=> Phosphoenolpyruvate. ATP + Pyruvate <=> ADP + Phosphoenolpyruvate (R00200, EC 2.7.1.40). Catalysed by pyruvate kinase: pyk (CIK06_20045).
  Pyruvate <=> Acetyl-CoA. Pyruvate + CoA + NAD+ <=> Acetyl-CoA + CO2 + NADH + H+ (R00209, EC 1.2.1.104). Catalysed by pyruvate dehydrogenase E1 component: aceE (CIK06_21285); pyruvate dehydrogenase E2 component (dihydrolipoyllysine-residue acetyltransferase): sucB (CIK06_20915).
  Pyruvate <=> Acetyl-CoA. 2 Reduced ferredoxin + Acetyl-CoA + CO2 + 2 H+ <=> 2 Oxidized ferredoxin + Pyruvate + CoA (R01196, EC 1.2.7.11). Catalysed by 2-oxoglutarate/2-oxoacid ferredoxin oxidoreductase subunit alpha: CIK06_02895; 2-oxoglutarate/2-oxoacid ferredoxin oxidoreductase subunit beta: CIK06_02890.
  4-Coumarate <=> 4-Hydroxystyrene. 4-Coumarate <=> 4-Hydroxystyrene + CO2 (R02952, EC 4.1.1.102). Catalysed by flavin prenyltransferase: CIK06_01840.
  Sinapyl alcohol <=> Syringyl lignin (R03919, EC 1.11.1.21). Catalysed by catalase-peroxidase: katG (CIK06_27790).
  Dopamine <=> 3,4-Dihydroxyphenylacetaldehyde. Dopamine + H2O + Oxygen <=> 3,4-Dihydroxyphenylacetaldehyde + Ammonia + Hydrogen peroxide (R04300, EC 1.4.3.21). Catalysed by primary-amine oxidase: CIK06_10410.
  L-Tyrosine <=> 3-(4-Hydroxyphenyl)pyruvate. L-Tyrosine + 2-Oxoglutarate <=> 3-(4-Hydroxyphenyl)pyruvate + L-Glutamate (R00734, EC 2.6.1.9). Catalysed by histidinol-phosphate aminotransferase: CIK06_20250, CIK06_22515, hisC.
  Coniferyl alcohol <=> Guaiacyl lignin (R02596, EC 1.11.1.21). Catalysed by catalase-peroxidase: katG.
  4-Coumaryl alcohol <=> p-Hydroxyphenyl lignin (R04007, EC 1.11.1.21). Catalysed by catalase-peroxidase: katG.
  Isopentenyl diphosphate + Geranyl diphosphate <=> 2-cis,6-trans-Farnesyl diphosphate. Geranyl diphosphate + Isopentenyl diphosphate <=> 2-cis,6-trans-Farnesyl diphosphate + Diphosphate (R08528, EC 2.5.1.68). Catalysed by short-chain Z-isoprenyl diphosphate synthase: uppS (CIK06_15115), CIK06_24810.
  2-cis,6-trans-Farnesyl diphosphate <=> trans,polycis-Polyprenyl diphosphate. 2-cis,6-trans-Farnesyl diphosphate + n Isopentenyl diphosphate <=> n Diphosphate + trans,polycis-Polyprenyl diphosphate (R09731, EC 2.5.1.88). Catalysed by trans,polycis-polyprenyl diphosphate synthase: CIK06_21945.
  Dimethylallyl diphosphate <=> tRNA containing 6-isopentenyladenosine. Dimethylallyl diphosphate + tRNA adenine <=> Diphosphate + tRNA containing 6-isopentenyladenosine (R01122, EC 2.5.1.75). Catalysed by tRNA dimethylallyltransferase: CIK06_07925.
  Dimethylallyl diphosphate <=> 1-Hydroxy-2-methyl-2-butenyl 4-diphosphate. Dimethylallyl diphosphate + 2 Oxidized ferredoxin + H2O <=> 1-Hydroxy-2-methyl-2-butenyl 4-diphosphate + 2 Reduced ferredoxin + 2 H+ (R08210, EC 1.17.7.4). Catalysed by 4-hydroxy-3-methylbut-2-en-1-yl diphosphate reductase: ispH, CIK06_24735.
  Chorismate <=> 3-[(1-Carboxyvinyl)oxy]benzoate. Chorismate <=> 3-[(1-Carboxyvinyl)oxy]benzoate + H2O (R10666, EC 4.2.1.151). Catalysed by chorismate dehydratase: CIK06_01955.
  3-[(1-Carboxyvinyl)oxy]benzoate <=> 6-Amino-6-deoxyfutalosine. S-Adenosyl-L-methionine + 3-[(1-Carboxyvinyl)oxy]benzoate + H2O <=> 6-Amino-6-deoxyfutalosine + L-Methionine + HCO3- (R10667, EC 2.5.1.120). Catalysed by aminodeoxyfutalosine synthase: CIK06_01885.
  Dehypoxanthine futalosine <=> Cyclic dehypoxanthine futalosine. Dehypoxanthine futalosine + S-Adenosyl-L-methionine <=> Cyclic dehypoxanthine futalosine + 5'-Deoxyadenosine + L-Methionine (R08588, EC 1.21.98.1). Catalysed by cyclic dehypoxanthinyl futalosine synthase: mqnC (CIK06_01995).
  Cyclic dehypoxanthine futalosine <=> 1,4-Dihydroxy-6-naphthoate. Cyclic dehypoxanthine futalosine <=> 1,4-Dihydroxy-6-naphthoate + Glycerone (R08589, EC 4.1.99.29). Catalysed by 5,8-dihydroxy-2-naphthoate synthase: CIK06_02685.
  Menaquinone <=> Menaquinol. Menaquinone + H+ + NADH <=> Menaquinol + NAD+ (R02964, EC 1.6.5.2). Catalysed by NAD(P)H dehydrogenase (quinone): wrbA (CIK06_12505), wrbA (CIK06_19040).
  6-Amino-6-deoxyfutalosine <=> Futalosine. 6-Amino-6-deoxyfutalosine + H2O <=> Futalosine + Ammonia (R10695, EC 3.5.4.40). Catalysed by aminodeoxyfutalosine deaminase: CIK06_10955.
  Futalosine <=> Dehypoxanthine futalosine. Futalosine + H2O <=> Dehypoxanthine futalosine + Hypoxanthine (R08587, EC 3.2.2.26). Catalysed by futalosine hydrolase: CIK06_02690.
  Isochorismate <=> (2S,3S)-2,3-Dihydro-2,3-dihydroxybenzoate. Isochorismate + H2O <=> (2S,3S)-2,3-Dihydro-2,3-dihydroxybenzoate + Pyruvate (R03037, EC 3.3.2.1). Catalysed by bifunctional isochorismate lyase / aryl carrier protein: CIK06_16685.
  (2S,3S)-2,3-Dihydro-2,3-dihydroxybenzoate <=> 2,3-Dihydroxybenzoate. (2S,3S)-2,3-Dihydro-2,3-dihydroxybenzoate + NAD+ <=> 2,3-Dihydroxybenzoate + NADH + H+ (R01505, EC 1.3.1.28). Catalysed by 2,3-dihydro-2,3-dihydroxybenzoate dehydrogenase: CIK06_16700.
  2,3-Dihydroxybenzoate <=> Enterochelin. 6 ATP + 3 2,3-Dihydroxybenzoate + 3 L-Serine <=> Enterochelin + 6 AMP + 6 Diphosphate (R07644, EC 6.3.2.14). Catalysed by bifunctional isochorismate lyase / aryl carrier protein: CIK06_16685; 2,3-dihydroxybenzoate---[aryl-carrier protein] ligase: entE (CIK06_16690).
  Phylloquinol <=> Phylloquinone. Phylloquinone + NADH + H+ <=> Phylloquinol + NAD+ (R03816, EC 1.6.5.2). Catalysed by NAD(P)H dehydrogenase (quinone): wrbA.
  L-Valine <=> 3-Methyl-2-oxobutanoic acid. L-Valine + Pyruvate <=> 3-Methyl-2-oxobutanoic acid + L-Alanine (R01215, EC 2.6.1.66). Catalysed by valine--pyruvate aminotransferase: CIK06_08850.
  L-Valine <=> 3-Methyl-2-oxobutanoic acid. L-Valine + H2O + NAD+ <=> 3-Methyl-2-oxobutanoic acid + Ammonia + NADH + H+ (R01434, EC 1.4.1.23). Catalysed by valine dehydrogenase (NAD+): CIK06_01030.
  2-Oxoglutarate <=> Succinyl-CoA. 2 Reduced ferredoxin + Succinyl-CoA + CO2 + 2 H+ <=> 2 Oxidized ferredoxin + 2-Oxoglutarate + CoA (R01197, EC 1.2.7.11, 1.2.7.3). Catalysed by 2-oxoglutarate/2-oxoacid ferredoxin oxidoreductase subunit alpha: CIK06_02895; 2-oxoglutarate/2-oxoacid ferredoxin oxidoreductase subunit beta: CIK06_02890.
  2-Oxoglutarate <=> Succinyl-CoA. 2-Oxoglutarate + CoA + NAD+ <=> Succinyl-CoA + CO2 + NADH + H+ (R08549, EC 1.2.1.105). Catalysed by multifunctional 2-oxoglutarate metabolism enzyme: CIK06_23960.
  L-Glutamate <=> 2-Oxoglutarate. 2 L-Glutamate + NADP+ <=> L-Glutamine + 2-Oxoglutarate + NADPH + H+ (R00114, EC 1.4.1.13). Catalysed by glutamate synthase (NADPH) large chain: CIK06_20100; glutamate synthase (NADPH) small chain: gltD (CIK06_20095).
  L-Glutamate <=> L-Glutamyl 5-phosphate. ATP + L-Glutamate <=> ADP + L-Glutamyl 5-phosphate (R00239, EC 2.7.2.11). Catalysed by glutamate 5-kinase: CIK06_03850.
  L-Glutamate <=> N-Acetyl-L-glutamate. Acetyl-CoA + L-Glutamate <=> CoA + N-Acetyl-L-glutamate (R00259, EC 2.3.1.1). Catalysed by amino-acid N-acetyltransferase: CIK06_04885; glutamate N-acetyltransferase / amino-acid N-acetyltransferase: CIK06_11775; N-acetylglutamate synthase: CIK06_24530.
  N-Acetyl-L-glutamate <=> N-Acetyl-L-glutamate 5-phosphate. ATP + N-Acetyl-L-glutamate <=> ADP + N-Acetyl-L-glutamate 5-phosphate (R02649, EC 2.7.2.8). Catalysed by acetylglutamate kinase: argB (CIK06_11780).
  L-Glutamate + L-Aspartate 4-semialdehyde <=> 2-Oxoglutarate + L-2,4-Diaminobutanoate (R06977, EC 2.6.1.76). Catalysed by diaminobutyrate-2-oxoglutarate transaminase: ectB (CIK06_08800), CIK06_16560.
  Uroporphyrinogen I <=> Coproporphyrinogen I. Uroporphyrinogen I <=> Coproporphyrinogen I + 4 CO2 (R04972, EC 4.1.1.37). Catalysed by uroporphyrinogen decarboxylase: CIK06_08320.
  Coproporphyrinogen III <=> Coproporphyrin III. Coproporphyrinogen III + 3 Oxygen <=> Coproporphyrin III + 3 Hydrogen peroxide (R04178, EC 1.3.3.15). Catalysed by protoporphyrinogen/coproporphyrinogen III oxidase: hemG.
  Protoporphyrin <=> Magnesium protoporphyrin. ATP + Protoporphyrin + Magnesium cation + H2O <=> ADP + Orthophosphate + Magnesium protoporphyrin + 2 H+ (R03877, EC 6.6.1.1). Catalysed by magnesium chelatase subunit I: CIK06_05685.
  Heme <=> Heme O. Heme + H2O + trans,trans-Farnesyl diphosphate <=> Heme O + Diphosphate (R07411, EC 2.5.1.141). Catalysed by heme o synthase: CIK06_19685.
  Heme <=> Biliverdin. Heme + 6 Reduced ferredoxin + 3 Oxygen + 6 H+ <=> Biliverdin + Fe2+ + CO + 6 Oxidized ferredoxin + 3 H2O (R11579, EC 1.14.15.20). Catalysed by heme oxygenase (biliverdin-producing, ferredoxin): CIK06_12170.
  3-Phospho-D-glycerate <=> 3-Phospho-D-glyceroyl phosphate. ATP + 3-Phospho-D-glycerate <=> ADP + 3-Phospho-D-glyceroyl phosphate (R01512, EC 2.7.2.3). Catalysed by phosphoglycerate kinase: pgk (CIK06_19730).
  3-Phospho-D-glycerate <=> 3-Phosphonooxypyruvate. 3-Phospho-D-glycerate + NAD+ <=> 3-Phosphonooxypyruvate + NADH + H+ (R01513, EC 1.1.1.95). Catalysed by D-3-phosphoglycerate dehydrogenase / 2-oxoglutarate reductase: CIK06_06765, CIK06_17530.
  L-Serine <=> Pyruvate. L-Serine <=> Pyruvate + Ammonia (R00220, EC 4.3.1.17, 4.3.1.19). Catalysed by L-serine dehydratase: CIK06_02795; threonine dehydratase: CIK06_01725, CIK06_05055.
  O-Phospho-L-serine <=> 3-Phosphonooxypyruvate. O-Phospho-L-serine + 2-Oxoglutarate <=> 3-Phosphonooxypyruvate + L-Glutamate (R04173, EC 2.6.1.52). Catalysed by phosphoserine aminotransferase: CIK06_02745.
  L-Serine <=> L-Cysteine. L-Serine + Hydrogen sulfide <=> L-Cysteine + H2O (R00891, EC 4.2.1.22). Catalysed by cystathionine beta-synthase: CIK06_04990.
  L-Serine <=> L-Cystathionine. L-Serine + L-Homocysteine <=> L-Cystathionine + H2O (R01290, EC 4.2.1.22). Catalysed by cystathionine beta-synthase: CIK06_04990.
  L-Cystathionine <=> L-Cysteine. L-Cystathionine + H2O <=> L-Cysteine + Ammonia + 2-Oxobutanoate (R01001, EC 4.4.1.1). Catalysed by cystathionine gamma-lyase: CIK06_06930.
  L-Cystathionine <=> L-Homocysteine. L-Cystathionine + H2O <=> L-Homocysteine + Ammonia + Pyruvate (R01286, EC 4.4.1.13). Catalysed by cysteine-S-conjugate beta-lyase: CIK06_19490.
  L-Homocysteine <=> L-Methionine. 5-Methyltetrahydrofolate + L-Homocysteine <=> Tetrahydrofolate + L-Methionine (R00946, EC 2.1.1.13). Catalysed by 5-methyltetrahydrofolate--homocysteine methyltransferase: metH (CIK06_13915).
  2-(2'-Methylthio)ethylmalic acid <=> 3-(2'-Methylthio)ethylmalic acid (R08620, EC 4.2.1.170). Catalysed by 3-isopropylmalate/(R)-2-methylmalate dehydratase large subunit: leuC.
  2-Oxo-5-methylthiopentanoic acid <=> Homomethionine. 2-Oxo-5-methylthiopentanoic acid + L-Amino acid <=> Homomethionine + 2-Oxo acid (R08622, EC 2.6.1.-). Catalysed by branched-chain amino acid aminotransferase: CIK06_06790.
  L-Homocysteine <=> L-Methionine. 5-Methyltetrahydropteroyltri-L-glutamate + L-Homocysteine <=> Tetrahydropteroyltri-L-glutamate + L-Methionine (R04405, EC 2.1.1.14). Catalysed by 5-methyltetrahydropteroyltriglutamate--homocysteine methyltransferase: CIK06_27855.
  D-Glycerate <=> 2-Phospho-D-glycerate. D-Glycerate + ATP <=> 2-Phospho-D-glycerate + ADP (R08572, EC 2.7.1.165). Catalysed by glycerate 2-kinase: CIK06_20825.
  2-Phospho-D-glycerate <=> Phosphoenolpyruvate. 2-Phospho-D-glycerate <=> Phosphoenolpyruvate + H2O (R00658, EC 4.2.1.11). Catalysed by enolase 1/2/3: CIK06_04870.
  2-Phospho-D-glycerate <=> 3-Phospho-D-glycerate (R01518, EC 5.4.2.11). Catalysed by 2,3-bisphosphoglycerate-dependent phosphoglycerate mutase: CIK06_10535, CIK06_26180.

The pathway described above: Biosynthesis of secondary metabolites - Plantactinospora sp. KBS50
KEGG pathway plk01110
